One subsystem of 1407463.3 (emmamglass/PATHGENN), a genome-scale metabolic model of Helicobacter pylori BM012S: 8 reactions and 6 genes.
The model file names no subsystems; reactions are grouped by the subsystem or pathway that their identifiers have in BiGG, VMH, KEGG or MetaCyc, so a group may be only a fragment of its pathway.
Identifiers like heb:U063_1526 are KEGG genes, often of other species, which seem to stand in for this genome's matching genes.

1. 5-Amino-6-(5-Phosphoribitylamino)Uracil:Nadp+ 1'-Oxidoreductase, EC 1.1.1.193
   5-Amino-6--5-phosphoribitylaminouracil + NADP ⇌ NADPH + H+ + 5-Amino-6--5-phosphoribosylaminouracil  (cytosol)
   Genes: heb:U063_1526

2. 3,4-Dihydroxy-2-butanone 4-phosphate synthase, EC 4.1.99.12
   D-Ribulose5-phosphate → Formate + H+ + 3-4-dihydroxy-2-butanone4-phosphate  (cytosol)
   Genes: heb:U063_1108

3. 5-amino-6-(D-ribitylamino)uracil butanedionetransferase, EC 2.5.1.78
   4--1-D-Ribitylamino-5-aminouracil + 3-4-dihydroxy-2-butanone4-phosphate → 6-7-Dimethyl-8--1-D-ribityllumazine + 2 H2O + Phosphate + H+  (cytosol)
   Genes: heb:U063_0002

4. 6,7-Dimethyl-8-(1-D-ribityl)lumazine:6,7-dimethyl-8-(1-D-ribityl), EC 2.5.1.9
   H+ + 2 6-7-Dimethyl-8--1-D-ribityllumazine → Riboflavin + 4--1-D-Ribitylamino-5-aminouracil  (cytosol)
   Genes: heb:U063_1613

5. ATP:riboflavin 5'-phosphotransferase, EC 2.7.1.26
   Riboflavin + ATP ⇌ FMN + ADP  (cytosol)
   Genes: heb:U063_1291

6. ATP:FMN adenylyltransferase, EC 2.7.7.2
   ATP + FMN → FAD + PPi  (cytosol)
   Genes: heb:U063_1291

7. GTP 7,8-8,9-dihydrolase (diphosphate-forming), EC 3.5.4.25
   3 H2O + GTP → PPi + Formate + 3 H+ + 2,5-Diamino-6-(5'-phosphoribosylamino)-4-pyrimidineone  (cytosol)
   Genes: heb:U063_1108 or heb:U063_1106

8. 2,5-Diamino-6-hydroxy-4-(5-phosphoribosylamino)-pyrimidine 2-aminohydrolase, EC 3.5.4.26
   2,5-Diamino-6-(5'-phosphoribosylamino)-4-pyrimidineone + H2O + H+ → 5-Amino-6--5-phosphoribosylaminouracil + NH3  (cytosol)
   Genes: heb:U063_1526

Subsystem: Riboflavin metabolism